1973156.3 (emmamglass/bacterialvaginosis_interactions): Citrate cycle (TCA cycle)
Organism: Gardnerella sp. KA00735
3 reactions and 4 genes.
The model file names no subsystems; reactions are grouped by the subsystem or pathway that their identifiers have in BiGG, VMH, KEGG or MetaCyc, so a group may be only a fragment of its pathway.
Identifiers like ccv:CCV52592_0433 are KEGG genes, often of other species, which seem to stand in for this genome's matching genes.

- L-Malate <-> Fumarate + H2O in the cytosol. Fumarate Hydratase (EC 4.2.1.2), encoded by ccv:CCV52592_0433.
- Succinate + Q <-> QH2 + Fumarate in the cytosol. Complex_II (EC 1.3.5.1), encoded by gva:HMPREF0424_0867 or gva:HMPREF0424_0636.
- NAD + L-Malate <-> Oxaloacetate + NADH + H+ in the cytosol. Malate Dehydrogenase (Nad) (EC 1.1.1.299, 1.1.1.37), encoded by gva:HMPREF0424_0584.

Genes: ccv:CCV52592_0433, gva:HMPREF0424_0584, gva:HMPREF0424_0867, gva:HMPREF0424_0636